human (SysBioChalmers/EnzymeConstrained_humanModels): Heparan sulfate degradation
Organism: Homo sapiens
30 reactions and 13 genes.

reaction | equation | compartment | EC | gene rule | PMID
HMR_7225 | H2O + heparan sulfate proteoglycan => [protein]-L-serine + heparan sulfate, free chain | lysosome | 3.2.1.166 | (HPSE2) or (HPSE) | -
HMR_7226 | H2O + heparan sulfate, free chain => heparan sulfate, degradation product 1 + sulfate | lysosome | 3.1.6.14 | GNS | -
HMR_7227 | H2O + heparan sulfate, degradation product 1 => heparan sulfate, degradation product 2 + sulfate | lysosome | 3.10.1.1 | SGSH | -
HMR_7228 | acetyl-CoA [cytosol] + heparan sulfate, degradation product 2 [lysosome] => CoA [cytosol] + heparan sulfate, degradation product 3 [lysosome] | several | 2.3.1.78 | HGSNAT | -
HMR_7229 | H2O + heparan sulfate, degradation product 3 => heparan sulfate, degradation product 4 + N-acetylglucosamine | lysosome | 3.2.1.50 | NAGLU | -
HMR_7230 | H2O + heparan sulfate, degradation product 4 => heparan sulfate, degradation product 5 + L-iduronic acid | lysosome | 3.2.1.76 | IDUA | -
HMR_7231 | H2O + heparan sulfate, degradation product 5 => heparan sulfate, degradation product 6 + sulfate | lysosome | 3.1.6.14 | GNS | -
HMR_7232 | H2O + heparan sulfate, degradation product 6 => heparan sulfate, degradation product 7 + sulfate | lysosome | 3.10.1.1 | SGSH | -
HMR_7233 | acetyl-CoA [cytosol] + heparan sulfate, degradation product 7 [lysosome] => CoA [cytosol] + heparan sulfate, degradation product 8 [lysosome] | several | 2.3.1.78 | HGSNAT | -
HMR_7234 | H2O + heparan sulfate, degradation product 8 => heparan sulfate, degradation product 9 + N-acetylglucosamine | lysosome | 3.2.1.50 | NAGLU | -
HMR_7235 | H2O + heparan sulfate, degradation product 9 => glucuronate + heparan sulfate, degradation product 10 | lysosome | 3.2.1.31 | (KL) or (GUSB) | -
HMR_7236 | H2O + heparan sulfate, degradation product 10 => heparan sulfate, degradation product 11 + sulfate | lysosome | - | - | -
HMR_7237 | H2O + heparan sulfate, degradation product 11 => heparan sulfate, degradation product 12 + sulfate | lysosome | 3.1.6.14 | GNS | -
HMR_7238 | H2O + heparan sulfate, degradation product 12 => heparan sulfate, degradation product 13 + sulfate | lysosome | 3.10.1.1 | SGSH | -
HMR_7239 | acetyl-CoA [cytosol] + heparan sulfate, degradation product 13 [lysosome] => CoA [cytosol] + heparan sulfate, degradation product 14 [lysosome] | several | 2.3.1.78 | HGSNAT | -
HMR_7240 | H2O + heparan sulfate, degradation product 14 => heparan sulfate, degradation product 15 + N-acetylglucosamine | lysosome | 3.2.1.50 | NAGLU | -
HMR_7241 | H2O + heparan sulfate, degradation product 15 => heparan sulfate, degradation product 16 + sulfate | lysosome | 3.1.6.13 | IDS | -
HMR_7242 | H2O + heparan sulfate, degradation product 16 => heparan sulfate, degradation product 17 + L-iduronic acid | lysosome | 3.2.1.76 | IDUA | -
HMR_7243 | H2O + heparan sulfate, degradation product 17 => heparan sulfate, degradation product 18 + sulfate | lysosome | - | - | -
HMR_7244 | H2O + heparan sulfate, degradation product 18 => heparan sulfate, degradation product 19 + sulfate | lysosome | 3.10.1.1 | SGSH | -
HMR_7245 | acetyl-CoA [cytosol] + heparan sulfate, degradation product 19 [lysosome] => CoA [cytosol] + heparan sulfate, degradation product 20 [lysosome] | several | 2.3.1.78 | HGSNAT | -
HMR_7246 | H2O + heparan sulfate, degradation product 20 => heparan sulfate, degradation product 21 + N-acetylglucosamine | lysosome | 3.2.1.50 | NAGLU | -
HMR_7247 | H2O + heparan sulfate, degradation product 21 => heparan sulfate, degradation product 22 + sulfate | lysosome | 3.1.6.13 | IDS | -
HMR_7248 | H2O + heparan sulfate, degradation product 22 => heparan sulfate, degradation product 23 + L-iduronic acid | lysosome | 3.2.1.76 | IDUA | -
HMR_7249 | H2O + heparan sulfate, degradation product 23 => heparan sulfate, degradation product 24 + sulfate | lysosome | - | - | -
HMR_7250 | H2O + heparan sulfate, degradation product 24 => heparan sulfate, degradation product 25 + N-acetylglucosamine | lysosome | 3.2.1.50 | NAGLU | -
HMR_7251 | 3 H2O + heparan sulfate, degradation product 25 => D-xylose + 2 galactose + glucuronate | lysosome | - | - | -
HMR_7571 | H2O + hyaluronate => glucuronate + hyaluronan degradation product 1 | lysosome | 3.2.1.31 | (KL) or (GUSB) | -
HMR_7572 | H2O + hyaluronan degradation product 1 => hyaluronan biosynthesis, precursor 1 + N-acetylglucosamine | lysosome | 3.2.1.52 | (HEXB) or (HEXD) or (HEXA) | -
HMR_7573 | 2 H2O + hyaluronan biosynthesis, precursor 1 => glucuronate + N-acetylglucosamine | lysosome | - | GUSB | -